One subsystem of SRR9206507.asm1 (Gibbons-Lab/2021_microbiome_course_data), a genome-scale metabolic model of an organism or community that the file does not name: 4 reactions and 1 gene.
The model file names no subsystems; reactions are grouped by the subsystem or pathway that their identifiers have in BiGG, VMH, KEGG or MetaCyc, so a group may be only a fragment of its pathway.

1. Hydroxymethylglutaryl CoA reductase, EC 1.1.1.34
   CoA + R Mevalonate + 2 NADP+ <=> 2 H+ + Hydroxymethylglutaryl CoA + 2 NADPH  (cytosol)

2. Mevalonate kinase  atp, EC 2.7.1.36
   ATP + R Mevalonate => R 5 Phosphomevalonate + ADP + H+  (cytosol)
   Genes: k141_13_24

3. Phosphomevalonate kinase, EC 2.7.4.2
   R 5 Phosphomevalonate + ATP => R 5 Diphosphomevalonate + ADP  (cytosol)

4. Diphosphomevalonate decarboxylase, EC 4.1.1.33
   R 5 Diphosphomevalonate + ATP => ADP + CO2 + Isopentenyl diphosphate + Phosphate  (cytosol)

Subsystem: Sterol Biosynthesis